Exchange/demand reaction in Escherichia coli DEC5B
Subsystem of AGORA2 Escherichia coli DEC5B, a genome-scale metabolic model of Escherichia coli DEC5B, version 2.01. It holds 576 reactions and 118 genes.

- ATP + Water -> ADP + proton + hydrogenphosphate in the cytosol. Demand for ATP, Cytosolic, no gene assigned. MetaNetX MNXR892.
- -> DNA replication in the cytosol. DNA replication, encoded by ECDEC5B_RS17955 and unknown gene and (ECDEC5B_RS30095 or WP_000126687.1 or ECDEC5B_RS01640 or WP_050553035.1 or ECDEC5B_RS07335) and unknown genes and ECDEC5B_RS02595 and ECDEC5B_RS20545 and ECDEC5B_RS06895 and unknown gene and ECDEC5B_RS06825 and ECDEC5B_RS10840 and unknown gene and (ECDEC5B_RS03295 or WP_000059116.1) and unknown gene and ECDEC5B_RS03300 and (WP_001418432.1 or WP_000918827.1 or ECDEC5B_RS06670 or WP_000578917.1) and (WP_000072067.1 or ECDEC5B_RS03310) and unknown gene and (WP_001281251.1 or ECDEC5B_RS11690) and (ECDEC5B_RS0126600 or ECDEC5B_RS23245) and ECDEC5B_RS02120 and (ECDEC5B_RS16775 or WP_001359511.1) and ECDEC5B_RS21535.
- -> Protein biosynthesis in the cytosol. Protein biosynthesis, encoded by ECDEC5B_RS09480 and ECDEC5B_RS00915 and ECDEC5B_RS05495 and ECDEC5B_RS05455 and ECDEC5B_RS10880 and ECDEC5B_RS00655 and ECDEC5B_RS05615 and ECDEC5B_RS19045 and ECDEC5B_RS14530 and unknown gene and ECDEC5B_RS00920 and ECDEC5B_RS05535 and ECDEC5B_RS05565 and ECDEC5B_RS03870 and ECDEC5B_RS05560 and ECDEC5B_RS05505 and (ECDEC5B_RS05590 or ECDEC5B_RS22455) and ECDEC5B_RS0127280 and ECDEC5B_RS23225 and ECDEC5B_RS04210 and ECDEC5B_RS05555 and ECDEC5B_RS05515 and ECDEC5B_RS05285 and ECDEC5B_RS05550 and ECDEC5B_RS05485 and (ECDEC5B_RS05645 or WP_000004449.1) and ECDEC5B_RS14515 and ECDEC5B_RS20535 and ECDEC5B_RS06080 and ECDEC5B_RS0125520 and ECDEC5B_RS00150 and ECDEC5B_RS06085 and ECDEC5B_RS05540 and ECDEC5B_RS10375 and ECDEC5B_RS05600 and ECDEC5B_RS05500 and ECDEC5B_RS09495 and ECDEC5B_RS05490 and ECDEC5B_RS13770 and ECDEC5B_RS23320 and ECDEC5B_RS05570 and ECDEC5B_RS06185 and ECDEC5B_RS05530 and ECDEC5B_RS13670 and ECDEC5B_RS05595 and ECDEC5B_RS05545 and ECDEC5B_RS05510 and (ECDEC5B_RS08190 or ECDEC5B_RS01280) and ECDEC5B_RS18865 and ECDEC5B_RS14520 and ECDEC5B_RS05895 and ECDEC5B_RS03290 and ECDEC5B_RS00925 and ECDEC5B_RS03865 and ECDEC5B_RS00160 and ECDEC5B_RS05520 and ECDEC5B_RS0124750 and ECDEC5B_RS24005 and unknown gene and ECDEC5B_RS05890 and ECDEC5B_RS21270 and ECDEC5B_RS04205 and ECDEC5B_RS12275 and ECDEC5B_RS09195 and ECDEC5B_RS14510 and ECDEC5B_RS06675 and ECDEC5B_RS05605 and ECDEC5B_RS05525 and ECDEC5B_RS05575 and ECDEC5B_RS15110 and ECDEC5B_RS00155 and unknown gene and ECDEC5B_RS05460 and ECDEC5B_RS14525 and (ECDEC5B_RS22450 or ECDEC5B_RS02590) and unknown gene and ECDEC5B_RS05580.
- -> RNA transcription in the cytosol. RNA transcription, encoded by unknown gene and ECDEC5B_RS06720 and ECDEC5B_RS11230 and ECDEC5B_RS09890 and (ECDEC5B_RS03285 or WP_000239730.1) and ECDEC5B_RS09490 and (WP_000437371.1 or ECDEC5B_RS06665) and unknown gene and ECDEC5B_RS00145 and unknown gene and ECDEC5B_RS05610 and ECDEC5B_RS00140 and (ECDEC5B_RS06165 or WP_001031057.1).
Boundary reactions, cytosol, leaves the system: 4-Hydroxy-benzyl alcohol; 5-deoxyribose; 5-Methylthio-D-ribose; S-Adenosyl-4-methylthio-2-oxobutanoate; glycolaldehyde; Hydroquinone; Sodium; Biotin; 5-Deoxyadenosine; glycine betaine; KDO(2)-lipid IV(A) with laurate; [ThiS protein].
Boundary reactions, cytosol, both ways: 4,5-dihydroxy-2,3-pentanedione; Produced biomass; 5,6-Dimethylbenzimidazole; Sulfur; Thiocarboxy-[ThiS protein].
Boundary reactions, extracellular space, both ways: 1,5-Diaminopentane; 1-hydroxy S-ibuprofen; 1-hydroxy S-ibuprofen-glucuronide; 1-OH-midazolam-glucuronide; 1-OH-midazolam; 2-Dehydro-3-deoxy-D-gluconate; 2-Demethylmenaquinone 8; 2-hydroxy-atorvastatin-acid / ortho-hydroxy-atorvastatin acid; 2-hydroxy-atorvastatin-acyl-glucuronide; 2-hydroxy-atorvastatin-lactone / ortho-hydroxy-atorvastatin lactone; 2-hydroxy-atorvastatin-lactone-glucuronide; 2-hydroxy-S-ibuprofen; 2-hydroxy S-ibuprofen-glucuronide; 2-Oxobutanoate; 2-Hydroxycarbamazepine; 2-Hydroxy Carbamazepine Glucuronide; 2-Hydroxymetronidazole; 2-Hydroxymetronidazole Glucuronide; L-dopa; 3-hydroxy S-ibuprofen; 3-hydroxy S-ibuprofen-glucuronide; 3-methoxy-acetaminophen; 3-Hydroxycarbamazepine; 3-Hydroxy Carbamazepine Glucuronide; 3-Hydroxydesloratadine; 3-Hydroxydesloratadine Glucuronide; 3-Hydroxy N-Desethylamiodarone (3-Hydroxy_MDEA) (M8); 3-Hydroxy N-Desethylamiodarone Glucuronide (3-Hydroxy_MDEA_Glc) (M15); 3-Hydroxymorphinan; 3-Hydroxymorphinan O-Glucuronide; 4-Aminobutanoate; 4-Aminobenzoate; 4-Dehydroxytempol; 4-Dehydroxytempol 1-O-Glucuronide; 4-OH-midazolam-glucuronide; 4-Hydroxydiclofenac; 4-Hydroxydiclofenac Glucuronide; 4-Hydroxybenzyl Ketoprofen; 4-Hydroxybenzyl Ketoprofen Glucuronide; 4-Hydroxy Levamisole (M1); 4-Hydroxy Levamisole Glucuronide; 4-Hydroxymethamphetamine; 4-Hydroxymethamphetamine Glucuronide; 4-Hydroxypropanolol; 4-Hydroxypropranolol Glucuronide; 4-Hydroxytriazolam; 4-Hydroxy Triazolam Glucuronide; 4-Hydroxyvoriconazole; 4-Hydroxyvoriconazole Glucuronide; 4-OH-midazolam; 5-Aminosalicylic Acid (Mesalamine); 5-Fluorouracil; 5-Methyltetrahydrofolate; 5-Hydroxy-Sulfapyridine; 5-Hydroxy-Sulfapyridine-O-Glucuronide; 5-hydroxy-fluvastatin; 5-hydroxy-fluvastatin-glucuronide; 6-beta-OH-gliclazide; 6-beta-OH-gliclazide-glucuronide; 6-hydroxy-fluvastatin; 6-hydroxy-fluvastatin-glucuronide; 7-Aminoclonazepam; 7-beta-OH-gliclazide; 7-beta-OH-gliclazide-glucuronide; 7-Dehydrochenodeoxycholate; 3alpha,12alpha-Dihydroxy-7-oxo-5beta-cholanate; 7-hydroxy-Efavirenz; 7-hydroxy-Efavirenz Glucuronide; 8,14-Dihydroxyefavirenz; 8,14-Dihydroxyefavirenz Glucuronide; 8-hydroxy-Efavirenz; 8-hydroxy-Efavirenz Glucuronide; chenodeoxycholate; L-cysteate(1-); N-Hydroxylated Phenacetin; N-Hydroxylated Phenacetin Glucuronide; R-6-Hydroxywarfarin; R-6-Hydroxywarfarin Glucuronate; R-7-Hydroxywarfarin; R-7-Hydroxy Warfarin Glucuronate; R-8-Hydroxywarfarin; R-8-Hydroxywarfarin Glucuronate; S-4-Hydroxywarfarin; S-4-Hydroxywarfarin Glucuronate; S-6-Hydroxywarfarin; S-6-Hydroxywarfarin Glucuronate; Acetate; N-Acetyl-5-Aminosalicylic Acid; Acetyl 4-Aminobenzoylglycine; Acetyl 4-Aminobenzoylglycine Glucuronide; Acetaldehyde; N-acetyl-D-glucosamine; N-Acetylisoniazid; acetaminophen/ paracetamol; Acetaminophen Glucuronide; Acetaminophen glucuronide; Adenosine; Adenosylcobalamin; 2-Oxoglutarate; D-alanine; L-alanine; L-alanyl-L-aspartate; L-alanyl-L-glutamine; L-alanyl-L-glutamate; L-alanylglycine; L-alanyl-L-histidine; L-alanyl-L-leucine; L-alanyl-L-threonine; Allantoin; 4-Hydroxyalprazolam; 4-Hydroxyalprazolam Glucuronide; Alpha-Hydroxyalprazolam; Alpha-Hydroxyalprazolam Glucuronide; Desmethylalfentanil (AM14); Desmethylalfentanil Glucuronide (AM14 Glucuronide); AM1c (cyclosporine); AM1c-glucuronide (cyclosporine); N-(4-Hydroxyphenyl)Propanamide (AM5); N-(4-Hydroxyphenyl)Propanamide Glucuronide (AM5 Glucuronide); Desmethylnoralfentanil (AM6); Desmethylnoralfentanil Glucuronide (AM6 Glucuronide); Amiodarone; Carboxylamiodarone (M12); Carboxylamiodarone Glucuronide (M19); Amiodarone Glucuronide (M16); 4-Aminobenzoylglycine; 4-Aminobenzoylglycine Glucuronide; Oxidation Product Of M3 M6; Amantadine M6 Glucuronide; 7-Amino Nitrozepam; L-arabinose; Arbutin; L-arginine; L-asparagine; arsenite; arsenate; L-aspartate; atorvastatin-acid; atorvastatin-acyl-glucuronide / G2; atorvastatin-ether-glucuronide -G1; atorvastatin-lactone; atorvastatin-lactone-ether-glucuronide / G3; (Bis-(P-Hydroxyphenyl)-Pyridyl-2-Methane; Bis-(P-Hydroxy-Phenyl)-Pyridyl-2-Methane Glucuronide; BILR 355; BILR M10; BILR M12; BILR M14; BILR M15; BILR M16.
Boundary reactions, extracellular space, both ways: BILR M7; Bosentan; Bosentan Glucuronide; Biotin; butanesulfonate; benzoate; Benzoic Acid Glucuronide; Benzamide; calcium(2+); S-carboxy ibuprofen; S-carboxy ibuprofen glucuronide; Cob(I)alamin; Cob(II)alamin; Carbamazepine; Carbamazepine Glucuronide; Cadmium; CD6168; CD6168 Glucuronide; L-cysteinylglycine; Chloramphenicol; Chloramphenicol 3-Glucuronide; Choline; Cholate; Citrate; Chloride; Celecoxib; Carboxycelecoxib; Carboxycelecoxib Glucuronide; Celecoxib Glucuronide; Clopidogrel Carboxylic Acid; Clopidogrel Acyl-Beta-D-Glucuronide; Carbon dioxide; Co2+; L-Carnitine; cerivastatin-M1; cerivastatin-M23; cytosine; crotonobetaine; Cu2+; cerivastatin-M1-glucuronide; cerivastatin-M23-glucuronide; Cyanate; Cytidine; Clonazepam; Deaminated Amiodarone (M5); Deaminated Amiodarone Glucuronide (M14); 2-deoxyadenosine; Diclofenac; Diclofenac Acyl Glucuronide; deoxycholic acid; Deoxycytidine; Di-N-Desethylamiodarone (DDEA); Di-N-Desethylamiodarone Glucuronide Conjugate (DDEA_Glc); Desmethylastemizole; Desmethylastemozole Glucuronide; Gemcitabine; 2,2-Difluorodeoxyuridine; glycochenodeoxycholate; Deoxyguanosine; 2,3-dihydroxicinnamic acid; 3-(2,3-Dihydroxyphenyl)propanoate; Digoxin; Digoxin 16-Glucuronide; Deoxyinosine; Deleobuvir; Deleobuvir Glucuronide; Dimethylamine; Dimethyl sulfide; Dimethyl sulfoxide; 5-O-Desmethyl Donepezil; 6-O-Desmethyldonepezil; Donepezil Metabolite M11; Donepezil Metabolite M12; Donepezil Metabolite M13; Donepezil Metabolite M14; Donepezil Metabolite M9; Etravarine Dihydroxylated (M4, M5, M6); Etravarine Dihydroxylated Glucuronide; Dihydroxyvoriconazole; Dihydroxyvoriconazole Glucuronide; Dopamine; 2-deoxy-D-ribose; Deoxyuridine; Dextrorphan; Dextrorphan O-Glucuronide; Efavirenz; Efavirenz Glucuronide; Eltrombopag; Eltrombopag Glucuronide (M2); Eltrombopag M3 (Glucuronide Conjugate); Eltrombopag M4 (Glucuronide Conjugate); Estradiol c; 17beta-estradiol 3-glucosiduronic acid; Estriol c; 16-Glucuronide-estriol; Estrone cytosol; estrone 3-glucosiduronic acid; Ethanolamine; ethanesulfonate; Ethanol; Ezetimibe; Ezetimibe Glucuronide; formaldehyde; 5-Fluorocytosine; Fe2+; Fe3+; Ferrichrome; Folate; Formate; D-Fructose; D-Fructuronate; L-Fucose 1-phosphate; Fumarate; fluvastatin; fluvstatin-glucuronide; des-isopropyl-dihydro-fluvastatin-tetranor; des-isopropyl-dihydro-fluvastatin-tetranor-glucuronide; D-Glucose 6-phosphate; D-Galactose; D-Galactarate; D-Galactonate; galactitol; D-Galacturonate; D-Glucosamine; gamma-butyrobetaine; glycocholate; glucuronide-conjugate of 3-methoxy-acetaminophen; D-glucose; D-gluconate; D-glucarate(2-); D-glucuronate; L-glutamine; Galantamine; Galantamine Glucuronide; L-glutamate; Glycine; Glycyl-L-asparagine; Glycyl-L-aspartate; glycine betaine; Glycerol; Glycerol 3-phosphate; glycolate; Gly-Cys; Glycyl-L-glutamine; Glycyl-L-glutamate; Glycylleucine; Glycyl-L-methionine; Glycylphenylalanine; Glycylproline; Glycyl-L-tyrosine.
Boundary reactions, extracellular space, both ways: Gemfibrozil; Gemfibrozil 1-O-Beta-Glucuronide; Gemfibrozil M1 (4-Ring Hydroxylated Metabolite); Gemfibrozil M2 (Benzyl Alcohol Metabolite); Gemfibrozil M3 (Benzoic Acid Metabolite); M3 Glucuronide; M2 Glucuronide; M1 Glucuronide; Guanosine; glucuronide-thiomethyl-acetaminophen conjugate; proton; Hydrogen; Water; Hexadecanoate (n-C16:0); hexanesulfonate; Hg2+; L-histidine; Hesperetin; Hesperetin 3,7-Diglucuronide; Hesperetin 3-O-Glucuronide (Aglycone Of Hesperidin); Hesperetin 3-O-Sulfate; Hesperetin 3-O-Glucuronide 7-Sulfate; Hesperetin 7-O-Glucuronide (Aglycone Of Hesperidin); Hesperetin 7-O-Sulfate; Hesperetin 7-O-Glucuronide 3-Sulfate; Hypoxanthine; ibuprofen-S; ibuprofen acyl glucuronide; L-Idonate; L-isoleucine; Indomethacin; Indomethacin Glucuronide; indole-3-acetate; Indole; Inosine; Indinavir; Indanyl Glucuronide M1; Isethionic acid; Isoniazid; Isosorbide 5-Mononitrate; Isosorbide 5-Mononitrate 2-Beta-D-Glucuronide; potassium; Ketoprofen (2-(3-Benzoylphenyl)Propionic Acid); Ketoprofen Glucuronide; D-lactate; L-lactate; Lactulose; Lactose; L-leucine; Losartan-E3174/ losartan-M6; Losartan; Losartan-N1-glucuronide; Losartan-M4 (glucuronide derivative); Losartan-N2-glucuronide / Losartan-M7; L-lysine; L-malate; Maltose; Maltohexaose; maltotriose; D-Mannose; D-Mannose 6-phosphate; mannotriose (beta-1,4); Midazolam; Midazolam Glucuronide; Midazolam-Glucuronide; Melibiose; methanol; D-Methionine; L-methionine; L-methionyl-L-alanine; L-methionine-R-sulfoxide; L-Methionine Sulfoxide; magnesium; Misonidazole; Misonidazole Glucuronide; Mn2+; D-Mannitol; 3-(n-Morpholino)Propanesulfonic Acid; Menaquinone 7; Menaquinone 8; Morphine; Morphine 3-Glucuronide; Morphine 6-Glucuronide; methanesulfonate; Metronidazole; Metronidazole Beta-D-Glucuronide; Sodium; Nicotinate; Nicotinamide; Nitrosochloramphenicol; Ammonium; NMN; Nitrite; Nitrate; Nisoldipine (M5); Nisoldipine (M5) Glucuronide; Norverapamil; Norverapamil Glucuronide; Nitrazepam, Benzalin, Neozepam; O2; octadecanoate (n-C18:0); O-Desmethylepigalantamine; O-Desmethylepigalantamine Glucuronide; O-Desmethylgalantamine; O-Desmethylgalantamine Glucuronide; Etravarine Monohydroxylated (M1, M2, M3); Etravarine Monohydroxylated Glucuronide (M7); P-Hydroxyphenobarbital; Phenobarbital O-Glucuronide; Ornithine; oxalate(2-); phenylacetate; Lead; p-Cresol; L-phenylalanine; Protoheme; p-hydroxyphenylpropionic acid; 3-(3-Hydroxyphenyl)Propionate Glucuronide; Phenacetin Glucuronide; hydrogenphosphate; Pimelate; (R)-Pantothenate; Propionate; Diphosphate; Phenylpropanoate; L-proline; Probenecid; Probenecid Acyl Beta-D-Glucuronide; Prontosil; Prontosil Glucuronide; Propranolol; Propranolol Glucuronide; Paroxetine Mi; Paroxetine Mii; Paroxetine Mii Glucuronide; Paroxetine Mi Glucuronide; Putrescine; pitavastatin; pitavastatin-glucuronide; pravastatin; pravastatin glucuronide; Pyridoxamine; Pyridoxal; Pyridoxine; R406; Lactam N-Glucuronide Of R406; R529; Glucuronide R529; R788 (Fostamatinib); Regorafenib.
Boundary reactions, extracellular space, both ways: regorafenib-N-ß-glucuronide; Repaglinide; Repaglinide Acyl-Beta-D-Glucuronide; D-ribose; Riboflavin; SKF 104557 (N-Despropyl Ropinirole); SKF 104557 Carbamyl Glucuronide; SKF 96990; SKF 96990 Glucuronide; Hydroxy Ropinirole; SKF 89124 Glucuronide; rosuvastatin; rosuvastatin-glucuronide; Salicin; Sb-611855 (Intermediate Of M3); Sb_Y (Intermediate Of M4); D-glucitol; SCH 488128; SCH 57871; SCH 57871 Glucuronide; selenate; selenite; D-serine; L-serine; Nw 1689 (N-Dealkylated Safinamide); Nw 1689 Acyl Glucuronide; Sulfathiazole; Sulfathiazole Glucuronide; Siroheme; simvastatin-acyl-glucuronide; 2-Sulfamoylacetylphenol; 2-Sulfamoylacetylphenol Glucuronide; simvastatin dihydroxy acid form; SN-38; SN38 glucuronide; sulfate; Spermidine; Sulfinpyrazone; Sulfinpyrazone Glucuronide; Sulfinpyrazone Sulfone; Sulfinpyrazone Sulfone Glucuronide; Sitagliptin; Sitagliptin M3 (Ether Glucuronide Conjugate Of A Hydroxylated Derivative); Sitagliptin M4 (N-Carbomyl Glucuronide Conjugate); Succinate; Sucrose; sulfoacetate; D-Tagaturonate; N-(2-Methyl-3-Chlorophenyl)-Anthranilic Acid; Taurine; taurocholate; taurochenodeoxycholate; Taurodeoxycholic acid; Troglitazone; Troglitazone Glucuronide; 5,6,7,8-Tetrahydrofolate; Thiamin; L-threonine; thiomethyl-sulphoxide-conjugate-acetaminophen; Thymidine; Tolfenamic Acid; Tolfenamic Acid 1A; Tolfenamic Acid 1B; Tolfenamic Acid 1X; Tolfenamic Acid 2; Tolfenamic Acid 2A; Tolfenamic Acid 3; Tolfenamic Acid 4; N-(2-Hydroxymethyl-3-Chlorophenyl)-Anthranilic Acid; N-(2-Hydroxymethyl-3-Chloro-4-Hydroxyphenyl)-Anthranilic Acid; N-(2-Formyl-3-Chlorophenyl) Anthranilic Acid; N-(2-Methyl-3- Chloro-4-Hydroxyphenyl)-Anthranilic Acid; Tolfenamic Acid M4A; N-(2-Methyl-3-Chloro-5-Hydroxyphenyl)-Anthranilic Acid; Tolfenamic Acid M5A; Tolfenamic Acid M5B; N-(2-Carboxy-3-Chlorophenyl)-Anthranilic Acid; N-(2-Methyl-3-Chloro-4-Metoxyphenyl)-Anthranilic Acid; Telmisartan; Telmisartan Glucuronide; trimethylamine; thiomethyl-conjugate-acetaminophen; Trimethylamine N-oxide; Tolcapone; Tolcapone N-Acetyl Amino Metabolite; Tolcapone N-Acetyl Amino Glucuronide; Tolcapone Amine Derivative; Tolcapone Amine Glucuronide; Tolcapone 3-Beta-D-Glucuronide; Tempol 1-O-Glucuronide And 4-O-Glucoside; Tempol 4-O-Glucoside; Tempol 4-O-Glucuronide; Tempol Hydroxylamine; Trehalose; L-tryptophan; thiomethyl-sulphoxide-acetaminophen-glucuronide; thiosulfate(2-); tetradecanoate (n-C14:0); L-tyrosine; uracil; Uridine; L-valine; Xanthine; aldehydo-D-xylose; Zinc.